AGORA2 Escherichia coli KTE36: Pyrimidine synthesis
Organism: Escherichia coli KTE36
23 reactions and 22 genes.

- 2 ATP + L-glutamine + Water + Bicarbonate => 2 ADP + Carbamoyl phosphate + L-glutamate + 2 proton + hydrogenphosphate in the cytosol. Carbamoyl-Phosphate Synthase (Glutamine-Hydrolysing) (EC 6.3.5.5), encoded by 1169353.3.323_4.peg or 1169353.3.324_1.peg. Rhea 18636; KEGG R00575; MetaNetX MNXR96485.
- L-aspartate + Carbamoyl phosphate => N-Carbamoyl-L-aspartate + proton + hydrogenphosphate in the cytosol. aspartate carbamoyltransferase (EC 2.1.3.2), encoded by 1169353.3.152_5.peg. Rhea 20016; KEGG R01397; MetaNetX MNXR96080.
- (S)-dihydroorotate + Water <=> N-Carbamoyl-L-aspartate + proton in the cytosol. Dihydroorotase (EC 3.5.2.3), encoded by 1169353.3.1717_6.peg. Rhea 24299; KEGG R01993; MetaNetX MNXR97428.
- ATP + L-glutamine + Water + UTP => ADP + CTP + L-glutamate + 2 proton + hydrogenphosphate in the cytosol. CTP Synthase (Glutamine) (EC 6.3.4.2), encoded by 1169353.3.3611_19.peg. Rhea 26429; KEGG R00573; MetaNetX MNXR96945.
- (S)-dihydroorotate + Ubiquinone-8 => Orotate + Ubiquinol-8 in the cytosol. dihydoorotic acid dehydrogenase (quinone8) (EC 1.3.5.2), encoded by 1169353.3.1610_7.peg. MetaNetX MNXR68704.
- Orotate + 5-Phospho-alpha-D-ribose 1-diphosphate => Orotidine 5-phosphate + Diphosphate in the cytosol. Orotidine-5-phosphate pyrophosphate phosphoribosyltransferase (EC 2.4.2.10), encoded by 1169353.3.4513_13.peg. MetaNetX MNXR69599.
- proton + Orotidine 5-phosphate => Carbon dioxide + UMP in the cytosol. Orotidine-5-Phosphate Decarboxylase (EC 4.1.1.23), encoded by 1169353.3.1934_14.peg. Rhea 11599; KEGG R00965; MetaNetX MNXR102190.
- (S)-dihydroorotate + Menaquinone 8 => Menaquinol 8 + Orotate in the cytosol. dihydroorotic acid (menaquinone-8) (EC 1.3.5.2), encoded by 1169353.3.1610_7.peg. MetaNetX MNXR26702.
- ATP + Uridine => ADP + proton + UMP in the cytosol. Uridine Kinase (ATP:Uridine) (EC 2.7.1.213, 2.7.1.48), encoded by WG3_RS05750 or WP_001295424.1 or (WP_000808356.1 or WG3_RS02330). KEGG R00964; MetaNetX MNXR105162.
- Cytidine + dCTP => CMP + dCDP + proton in the cytosol. cytidine kinase (dCTP:Cytidine) (EC 2.7.1.48), encoded by WG3_RS05750 or (WP_000808356.1 or WG3_RS02330). MetaNetX MNXR73903.
- Cytidine + dUTP => CMP + dUDP + proton in the cytosol. cytidine kinase (dUTP:Cytidine) (EC 2.7.1.48), encoded by WG3_RS05750 or (WG3_RS02330 or WP_000808356.1). MetaNetX MNXR73904.
- Cytidine + dATP => CMP + dADP + proton in the cytosol. cytidine kinase (dATP:Cytidine) (EC 2.7.1.48), encoded by WG3_RS05750 or (WP_000808356.1 or WG3_RS02330). MetaNetX MNXR59265.
- Cytidine + dGTP => CMP + dGDP + proton in the cytosol. cytidine kinase (dGTP:Cytidine) (EC 2.7.1.48), encoded by WG3_RS05750 or (WG3_RS02330 or WP_000808356.1). MetaNetX MNXR73843.
- Cytidine + dTTP => CMP + dTDP + proton in the cytosol. cytidine kinase (dTTP:Cytidine) (EC 2.7.1.48), encoded by WG3_RS05750 or (WG3_RS02330 or WP_000808356.1). MetaNetX MNXR73844.
- GTP + Uridine => GDP + proton + UMP in the cytosol. uridine kinase (GTP:Uridine) (EC 2.7.1.48), encoded by WG3_RS05750 or WP_001295424.1 or (WP_000808356.1 or WG3_RS02330). KEGG R00968; MetaNetX MNXR105163.
- ITP(3-) + Uridine => proton + IDP(3-) + UMP in the cytosol. uridine kinase (ITP:Uridine) (EC 2.7.1.48), encoded by WG3_RS05750 or WP_001295424.1 or (WG3_RS02330 or WP_000808356.1). KEGG R00970; MetaNetX MNXR105164.
- Uridine + UTP => proton + UDP + UMP in the cytosol. uridine kinase (UTP:Uridine) (EC 2.7.1.48), encoded by WG3_RS05750 or (WP_000808356.1 or WG3_RS02330). MetaNetX MNXR73712.
- dCTP + Uridine => dCDP + proton + UMP in the cytosol. uridine kinase (dCTP:Uridine) (EC 2.7.1.48), encoded by WG3_RS05750 or (WP_000808356.1 or WG3_RS02330). MetaNetX MNXR73895.
- dUTP + Uridine => dUDP + proton + UMP in the cytosol. uridine kinase (dUTP:Uridine) (EC 2.7.1.48), encoded by WG3_RS05750 or (WP_000808356.1 or WG3_RS02330). MetaNetX MNXR73896.
- dATP + Uridine => dADP + proton + UMP in the cytosol. uridine kinase (dATP:Uridine) (EC 2.7.1.48), encoded by WG3_RS05750 or (WP_000808356.1 or WG3_RS02330). MetaNetX MNXR59266.
- dGTP + Uridine => dGDP + proton + UMP in the cytosol. uridine kinase (dGTP:Uridine) (EC 2.7.1.48), encoded by WG3_RS05750 or (WP_000808356.1 or WG3_RS02330). MetaNetX MNXR73814.
- dTTP + Uridine => dTDP + proton + UMP in the cytosol. uridine kinase (dTTP:Uridine) (EC 2.7.1.48), encoded by WG3_RS05750 or (WG3_RS02330 or WP_000808356.1). MetaNetX MNXR73845.
- alpha-D-Ribose 5-phosphate + uracil <=> Water + Pseudouridine 5-phosphate in the cytosol. yUMP synthetase (EC 4.2.1.70), encoded by (WG3_RS00550 and WG3_RS13060) or (WG3_RS12285 and (WP_000846343.1 or WG3_RS11060) and WG3_RS23140 and (WP_000079112.1 or WG3_RS03765) and WG3_RS10815 and WG3_RS10235). MetaNetX MNXR70083.